One subsystem of Pseudomonas_putida_GB-1_SEED_model (yw595/SEED), a genome-scale metabolic model of Pseudomonas putida: 9 reactions and 11 genes.

- 2 H2O + NAD + 1-Pyrroline-5-carboxylate <=> NADH + L-Glutamate + H+ in the cytosol. L-1-Pyrroline-5-carboxylate:NAD+ oxidoreductase (EC 1.5.1.12), encoded by peg.4964.
- 2-Oxoglutarate + N2-Succinyl-L-ornithine <=> L-Glutamate + N-Succinyl-L-glutamate 5-semialdehyde in the cytosol. N2-succinyl-L-ornithine:2-oxoglutarate 5-aminotransferase (EC 2.6.1.81), encoded by peg.3960.
- 2-Oxoglutarate + Ornithine <=> L-Glutamate + L-Glutamate5-semialdehyde in the cytosol. L-Ornithine:2-oxo-acid aminotransferase (EC 2.6.1.13), encoded by peg.397.
- H2O + N-Succinyl-L-glutamate <=> L-Glutamate + Succinate in the cytosol. N-succinyl-L-glutamate amidohydrolase (EC 3.5.1.96), encoded by peg.3954.
- H2O + NAD + N-Succinyl-L-glutamate 5-semialdehyde <=> NADH + 2 H+ + N-Succinyl-L-glutamate in the cytosol. N-succinyl-L-glutamate 5-semialdehyde:NAD+ oxidoreductase (EC 1.2.1.71), encoded by peg.3957.
- L-Arginine + Succinyl-CoA => CoA + H+ + N2-Succinyl-L-arginine in the cytosol. succinyl-CoA:L-arginine N2-succinyltransferase (EC 2.3.1.109), encoded by peg.3958.
- 2 H2O + 2 H+ + N2-Succinyl-L-arginine => CO2 + 2 NH3 + N2-Succinyl-L-ornithine in the cytosol. N2-succinyl-L-arginine iminohydrolase (decarboxylating) (EC 3.5.3.23), encoded by peg.3956.
- H2O + L-Arginine => NH3 + Citrulline in the cytosol. L-Arginine iminohydrolase (EC 3.5.3.6), encoded by peg.994.
- Ornithine => NH3 + H+ + L-Proline in the cytosol. L-Ornithine ammonia-lyase(cyclizing) (EC 4.3.1.12), encoded by (peg.1878) or (peg.2375) or (peg.3491).

Genes: peg.3957, peg.4964, peg.3960, peg.397, peg.3958, peg.3954, peg.994, peg.3956, peg.1878, peg.2375, peg.3491

Subsystem: Arginine and Ornithine Degradation